L-Ndelta-acetylornithine biosynthesis in an organism or community that the file does not name
Subsystem of LF82 (PaulineGHG/aucomana), a genome-scale metabolic model of an organism or community that the file does not name. It holds 5 reactions and 4 genes.

1. Ornithine--oxo-glutarate aminotransferase (ORNITHINE-GLU-AMINOTRANSFERASE-RXN)
   L-ornithine + 2-oxoglutarate ⇌ L-glutamate + L-glutamate-5-semialdehyde  (cytosol)
   Genes: LF82_3225

2. glutamate 5-kinase (GLUTKIN-RXN)
   L-glutamate + ATP → γ-L-glutamyl 5-phosphate + ADP  (cytosol)
   Genes: LF82_1727

3. Gamma-glutamyl phosphate reductase (GLUTSEMIALDEHYDROG-RXN)
   γ-L-glutamyl 5-phosphate + NADPH + H+ → NADP+ + L-glutamate-5-semialdehyde + phosphate  (cytosol)
   Genes: LF82_1726

4. L-glutamate 5-semialdehyde dehydratase (spontaneous) (SPONTPRO-RXN)
   H+ + H2O + (S)-1-pyrroline-5-carboxylate ⇌ L-glutamate-5-semialdehyde  (cytosol)

5. RXN-14903
   an electron-transfer quinone + L-proline → an electron-transfer quinol + H+ + (S)-1-pyrroline-5-carboxylate  (cytosol)
   Genes: LF82_1787